# Cardiolipin Biosynthesis CL(20:4(5Z,8Z,11Z,14Z)/18:2(9Z,12Z)/20:2(11Z,14Z)/16:1(9Z)) (SMP0324958)

Organism: Mus musculus
Category: Metabolite Pathway / Metabolic

## Description
Cardiolipin (CL) is an important component of the inner mitochondrial membrane where it constitutes about 20% of the total lipid composition. It is essential for the optimal function of numerous enzymes that are involved in mitochondrial energy metabolism (Wikipedia). Cardiolipin biosynthesis occurs mainly in the mitochondria, but there also exists an alternative synthesis route for CDP-diacylglycerol that takes place in the endoplasmic reticulum. This second route may supplement this pathway. All membrane-localized enzymes are coloured dark green in the image. First, dihydroxyacetone phosphate (or glycerone phosphate) from glycolysis is used by the cytosolic enzyme glycerol-3-phosphate dehydrogenase [NAD(+)] to synthesize sn-glycerol 3-phosphate. Second, the mitochondrial outer membrane enzyme glycerol-3-phosphate acyltransferase esterifies an acyl-group to the sn-1 position of sn-glycerol 3-phosphate to form 1-acyl-sn-glycerol 3-phosphate (lysophosphatidic acid or LPA). Third, the enzyme 1-acyl-sn-glycerol-3-phosphate acyltransferase converts LPA into phosphatidic acid (PA or 1,2-diacyl-sn-glycerol 3-phosphate) by esterifying an acyl-group to the sn-2 position of the glycerol backbone. PA is then transferred to the inner mitochondrial membrane to continue cardiolipin synthesis. Fourth, magnesium-dependent phosphatidate cytidylyltransferase catalyzes the conversion of PA into CDP-diacylglycerol. Fifth, CDP-diacylglycerol--glycerol-3-phosphate 3-phosphatidyltransferase synthesizes phosphatidylglycerophosphate (PGP). Sixth, phosphatidylglycerophosphatase and protein-tyrosine phosphatase dephosphorylates PGP to form phosphatidylglycerol (PG). Last, cardiolipin synthase catalyzes the synthesis of cardiolipin by transferring a phosphatidyl group from a second CDP-diacylglycerol to PG. It requires a divalent metal cation cofactor.

## References
PMID 3027100, PMID 3755721, PMID 3015943, PMID 1721057, PMID 16682971, PMID 16141072